Pyrimidine metabolism in Enorma massiliensis
Subsystem of 1472761.0 (lanl/friendlyNets), a genome-scale metabolic model of Enorma massiliensis. It holds 40 reactions and 27 genes.
The model file names no subsystems; reactions are grouped by the subsystem or pathway that their identifiers have in BiGG, VMH, KEGG or MetaCyc, so a group may be only a fragment of its pathway.

- ATP + CMP + H+ <=> ADP + CDP in the cytosol. ATP:CMP phosphotransferase (EC 2.7.4.14, 2.7.4.25), encoded by WP_019127470.1 or WP_019128323.1.
- ATP + CDP <=> ADP + CTP in the cytosol. ATP:CDP phosphotransferase (EC 2.7.4.6), encoded by WP_019128561.1.
- trdrd + CTP => trdox + H2O + dCTP in the cytosol. 2'-Deoxyuridine 5'-triphosphate:oxydized-thioredoxin 2'-oxidoreductase (EC 1.17.4.2), encoded by WP_087186232.1.
- dCDP + ATP <=> dCTP + ADP in the cytosol. ATP:dCDP phosphotransferase (EC 2.7.4.6), encoded by WP_019128561.1.
- NADPH + H+ + trdox <=> NADP + trdrd in the cytosol. NADPH:oxidized-thioredoxin oxidoreductase (EC 1.6.4.5, 1.8.1.9), encoded by WP_087185605.1.
- UTP + trdrd => H2O + dUTP + trdox in the cytosol. 2'-Deoxyuridine 5'-triphosphate:oxydized-thioredoxin 2'-oxidoreductase (EC 1.17.4.2), encoded by WP_087186232.1.
- dUDP + ATP <=> dUTP + ADP in the cytosol. ATP:dUDP phosphotransferase (EC 2.7.4.6), encoded by WP_019128561.1.
- H2O + dUTP => PPi + 2 H+ + dUMP in the cytosol. dUTP nucleotidohydrolase (EC 3.6.1.19, 3.6.1.23), encoded by WP_022349576.1.
- ATP + H+ + dUMP <=> ADP + dUDP in the cytosol. ATP:dUMP phosphotransferase (EC 2.7.4.4, 2.7.4.9), encoded by WP_087187054.1.
- H2O + dUMP => Phosphate + Deoxyuridine in the cytosol. 2'-Deoxyuridine 5'-monophosphate phosphohydrolase (EC 3.1.3.5), encoded by WP_087186725.1.
- Phosphate + Deoxyuridine <=> Uracil + deoxyribose-1-phosphate in the cytosol. deoxyuridine:orthophosphate 2-deoxy-D-ribosyltransferase (EC 2.4.2.1, 2.4.2.23, 2.4.2.3), encoded by WP_087186398.1 or WP_204206772.1.
- Uracil + ribose-5-phosphate => Pseudouridine 5'-phosphate + H2O in the cytosol. uracil hydro-lyase (adding D-ribose 5-phosphate;pseudouridine-5'-phosphate-forming) (EC 3.2.-.-, 4.2.1.70), encoded by WP_239402316.1.
- Uracil + PRPP => PPi + H+ + UMP in the cytosol. UMP:diphosphate phospho-alpha-D-ribosyltransferase (EC 2.4.2.9), encoded by WP_019128255.1 and WP_019127355.1.
- H2O + UMP => Uridine + Phosphate in the cytosol. Uridine 5'-monophosphate phosphohydrolase (EC 3.1.3.5), encoded by WP_087186725.1.
- Phosphate + Uridine <=> Uracil + Ribose 1-phosphate in the cytosol. Uridine:phosphate alpha-D-ribosyltransferase (EC 2.4.2.2, 2.4.2.3), encoded by WP_204206772.1.
- Phosphate + Cytidine <=> Cytosine + Ribose 1-phosphate in the cytosol. Cytidine:orthophosphate alpha-D-ribosyltransferase (EC 2.4.2.2), encoded by WP_204206772.1.
- ATP + H+ + UMP <=> ADP + UDP in the cytosol. ATP:UMP phosphotransferase (EC 2.7.4.14, 2.7.4.22, 2.7.4.4), encoded by WP_019128339.1.
- Thymidine + Phosphate <=> Thymine + deoxyribose-1-phosphate in the cytosol. thymidine:phosphate deoxy-alpha-D-ribosyltransferase (EC 2.4.2.2, 2.4.2.4), encoded by WP_204206772.1.
- 5-10-Methylenetetrahydrofolate + dUMP => dTMP + Dihydrofolate in the cytosol. 5,10-Methylenetetrahydrofolate:dUMP C-methyltransferase (EC 2.1.1.45), encoded by WP_087186947.1.
- dTMP + H2O => Phosphate + Thymidine in the cytosol. Thymidylate 5'-phosphohydrolase (EC 3.1.3.35, 3.1.3.5), encoded by WP_087186725.1.
- ATP + H+ + dTMP <=> ADP + dTDP in the cytosol. ATP:dTMP phosphotransferase (EC 2.7.4.12, 2.7.4.13, 2.7.4.9), encoded by WP_087187054.1.
- ATP + dTDP <=> ADP + TTP in the cytosol. ATP:dTDP phosphotransferase (EC 2.7.4.6), encoded by WP_019128561.1.
- H2O + CTP => PPi + CMP + 2 H+ in the cytosol. CTP diphosphohydrolase (diphosphate-forming) (EC 3.6.1.-, 3.6.1.65, 3.6.1.8), encoded by WP_239402258.1.
- 2'-Deoxy-5-hydroxymethylcytidine-5'-diphosphate + ATP => 2'-Deoxy-5-hydroxymethylcytidine-5'-triphosphate + ADP in the cytosol. ATP:2'-deoxy-5-hydroxymethylcytidine-5'-diphosphate phosphotransferase (EC 2.7.4.6), encoded by WP_019128561.1.
- dCMP + ATP + H+ <=> ADP + dCDP in the cytosol. ATP:dCMP phosphotransferase (EC 2.7.4.14, 2.7.4.25), encoded by WP_019127470.1 or WP_019128323.1.
- H2O + dCMP => Deoxycytidine + Phosphate in the cytosol. 2'-Deoxycytidine 5'-monophosphate phosphohydrolase (EC 3.1.3.-, 3.1.3.5), encoded by WP_087186725.1.
- H2O + H+ + Deoxycytidine => Deoxyuridine + NH3 in the cytosol. Deoxycytidine aminohydrolase (EC 3.5.4.14, 3.5.4.5), encoded by WP_087186397.1.
- H2O + H+ + dCMP => dUMP + NH3 in the cytosol. dCMP aminohydrolase (EC 3.5.4.12), encoded by WP_019129082.1.
- S-Dihydroorotate + H2O <=> N-Carbamoyl-L-aspartate + H+ in the cytosol. (S)-Dihydroorotate amidohydrolase (EC 3.5.2.3), encoded by WP_087185631.1.
- H2O + CMP => Cytidine + Phosphate in the cytosol. Cytidine-5'-monophosphate phosphohydrolase (EC 3.1.3.5, 3.1.3.91), encoded by WP_087186725.1.
- H2O + H+ + Cytidine => NH3 + Uridine in the cytosol. Cytidine aminohydrolase (EC 3.5.4.5), encoded by WP_087186397.1.
- H2O + 2 ATP + L-Glutamine + H2CO3 => 2 ADP + Phosphate + L-Glutamate + 2 H+ + Carbamoylphosphate in the cytosol. hydrogen-carbonate:L-glutamine amido-ligase (ADP-forming, carbamate-phosphorylating) (EC 6.3.5.5), encoded by WP_087186454.1 and WP_239402191.1.
- L-Aspartate + Carbamoylphosphate => Phosphate + H+ + N-Carbamoyl-L-aspartate in the cytosol. Carbamoyl-phosphate:L-aspartate carbamoyltransferase (EC 2.1.3.2), encoded by WP_022349539.1.
- NAD + S-Dihydroorotate <=> NADH + H+ + Orotate in the cytosol. (S)-dihydroorotate:NAD+ oxidoreductase (EC 1.3.1.14, 1.3.3.2), encoded by WP_022349541.1 or WP_087185629.1.
- Orotate + PRPP => PPi + H+ + Orotidylic acid in the cytosol. Orotidine-5'-phosphate:diphosphate phospho-alpha-D-ribosyl-transferase (EC 2.4.2.10), encoded by WP_022348589.1.
- Orotidylic acid + H+ => UMP + CO2 in the cytosol. orotidine-5'-phosphate carboxy-lyase (UMP-forming) (EC 4.1.1.23), encoded by WP_087185628.1.
- ATP + UDP <=> ADP + UTP in the cytosol. ATP:UDP phosphotransferase (EC 2.7.4.6), encoded by WP_019128561.1.
- H2O + UTP => PPi + 2 H+ + UMP in the cytosol. Uridine triphosphate pyrophosphohydrolase (EC 3.6.1.19, 3.6.1.8), encoded by WP_239402258.1.
- H2O + ATP + L-Glutamine + UTP => ADP + Phosphate + L-Glutamate + CTP + 2 H+ in the cytosol. UTP:L-glutamine amido-ligase (ADP-forming) (EC 6.3.4.2), encoded by WP_087185692.1.
- ATP + NH3 + UTP => ADP + Phosphate + CTP + 2 H+ in the cytosol. UTP:ammonia ligase(ADP-forming) (EC 6.3.4.2), encoded by WP_087185692.1.

Genes: WP_019127470.1, WP_019128323.1, WP_019128561.1, WP_087186725.1, WP_087186232.1, WP_087185628.1, WP_019129082.1, WP_022348589.1, WP_087185631.1, WP_239402258.1, WP_204206772.1, WP_239402316.1, WP_019128255.1, WP_019127355.1, WP_087185692.1, WP_022349539.1, WP_087186454.1, WP_239402191.1, WP_022349541.1, WP_087185629.1, WP_087187054.1, WP_087186397.1, WP_019128339.1, WP_087186398.1, WP_022349576.1, WP_087185605.1, WP_087186947.1